One subsystem of 40520.94 (emmamglass/ProbioticsAndWomensHealth), a genome-scale metabolic model of Blautia obeum: 3 reactions and 1 gene.
The model file names no subsystems; reactions are grouped by the subsystem or pathway that their identifiers have in BiGG, VMH, KEGG or MetaCyc, so a group may be only a fragment of its pathway.
Gene identifiers with a prefix, such as sme:SM_b21110, appear to be sequence matches in KEGG and can belong to other species.

1. Demethylcitalopram:Oxygen Oxidoreductase(Deaminating)(Flavin-Containing), EC 1.4.3.4
   Demethylcitalopram + H2O + O2 → Methanamine + Citalopram aldehyde + H2O2  (cytosol)
   Genes: sme:SM_b21110

2. Citalopram:oxygen oxidoreductase(deaminating)(flavin-containing), EC 1.4.3.4
   Citalopram + H2O + O2 ⇌ (CH3)2NH + H2O2 + Citalopram aldehyde  (cytosol)
   Genes: sme:SM_b21110

3. Didemethylcitalopram:Oxygen Oxidoreductase(Deaminating)(Flavin-Containing), EC 1.4.3.4
   Didemethylcitalopram + H2O + O2 → NH3 + H2O2 + Citalopram aldehyde  (cytosol)
   Genes: sme:SM_b21110

Subsystem: Drug metabolism - cytochrome P450